model_spneumoniaeR6 (BioSystemsUM/biomeneco): Biosynthesis of unsaturated fatty acids
Organism: an organism or community that the file does not name
4 reactions and 3 genes.

1. Hexadecanoyl-[acp]+Malonyl-[acyl-carrierprotein]=>3-Oxostearoyl-[acp]+Acyl-carrierprotein+CO2, EC 2.3.1.179, 2.3.1.199, 2.3.1.41
   Hexadecanoyl-[acp] + Malonyl-[acyl-carrier protein] → Acyl-carrier protein + CO2 + 3-Oxostearoyl-[acp]  (inlasmic)
   Genes: fabF [spr0382]

2. 3-Oxostearoyl-[acp]+NADPH+H+<=>3-Hydroxyoctadecanoyl-[acp]+NADP+, EC 1.1.1.100
   H+ + NADPH + 3-Oxostearoyl-[acp] ⇌ NADP+ + 3-Hydroxyoctadecanoyl-[acp]  (inlasmic)
   Genes: spr0710 or fabG [spr0381] or fabG [spr0701]

3. 3-Hydroxyoctadecanoyl-[acp]<=>(2E)-Octadecenoyl-[acp]+H2O, EC 4.2.1.134
   3-Hydroxyoctadecanoyl-[acp] ⇌ H2O + (2E)-Octadecenoyl-[acp]  (inlasmic)

4. (2E)-Octadecenoyl-[acp]+NADH+H+<=>Octadecanoyl-[acyl-carrierprotein]+NAD+, EC 1.3.1.93
   NADH + (2E)-Octadecenoyl-[acp] + H+ ⇌ Octadecanoyl-[acyl-carrier protein] + NAD+  (inlasmic)

Genes: spr0710, fabG, fabF